One subsystem of NM10 (wtscott31/megasphaera-mjr8396c-gem), a genome-scale metabolic model of an organism or community that the file does not name: 4 reactions and 1 gene.

1. Anaerobic Adenosine desoxribonucleotide-triphosphate reductase, EC 1.1.98.6
   H+ + ATP + Formate → CO2 + H2O + dATP  (cytosol)
   Genes: APHY01000056_1_5

2. Anaerobic Cytosine desoxribonucleotide-triphosphate reductase, EC 1.1.98.6
   H+ + Formate + CTP → CO2 + H2O + dCTP  (cytosol)
   Genes: APHY01000056_1_5

3. Anaerobic Guanine desoxribonucleotide-triphosphate reductase, EC 1.1.98.6
   H+ + GTP + Formate → CO2 + H2O + dGTP  (cytosol)
   Genes: APHY01000056_1_5

4. Anaerobic Uridine desoxribonucleotide-triphosphate reductase, EC 1.1.98.6
   H+ + UTP + Formate → CO2 + H2O + dUTP  (cytosol)
   Genes: APHY01000056_1_5

Subsystem: adenosine deoxyribonucleotides de novo biosynthesis II